A KEGG organism pathway
Organism: Pseudonocardia sp. DSM 110487 (Prokaryotes > Bacteria > Actinomycetota > Pseudonocardia)
Genes are placed on KEGG's reference pathway by orthology. The organism may not use every step.
Only part of this genome's gene assignments is listed here.

## Reactions
(2R)-3-Sulfolactate <=> 3-Sulfopyruvate. (2R)-3-Sulfolactate + NAD+ <=> 3-Sulfopyruvate + NADH + H+ (R07136, EC 1.1.1.37). Catalysed by malate dehydrogenase: K1T35_33640.

This pathway is Sulfoquinovose metabolism - Pseudonocardia sp. DSM 110487.
KEGG pathway psds00566
